Limonene and pinene degradation in Enterococcus mundtii
Subsystem of 53346.53 (emmamglass/Bacterial_Pathogens_GENRE_Database), a genome-scale metabolic model of Enterococcus mundtii. It holds 6 reactions and 5 genes.
The model file names no subsystems; reactions are grouped by the subsystem or pathway that their identifiers have in BiGG, VMH, KEGG or MetaCyc, so a group may be only a fragment of its pathway.
Identifiers like sacg:FDZ84_29665 are KEGG genes, often of other species, which seem to stand in for this genome's matching genes.

1. 4-isopropenyl-7-methyloxepan-2-one lactonohydrolase, EC 3.1.1.83
   (4S,7R)-4-Isopropenyl-7-methyl-2-oxo-oxepanone + H2O → (3S)-6-Hydroxy-3-isopropenyl-heptanoate + H+  (cytosol)
   Genes: sacg:FDZ84_29665 or lmoi:VV02_16325 or atn:FM020_16520

2. Monoterpene Epsilon-Lactone Hydrolase, EC 3.1.1.83
   (3S,6S)-6-Isopropenyl-3-methyl-2-oxo-oxepanone → (5S)-6-Hydroxy-5-isopropenyl-2-methylhexanoate  (cytosol)
   Genes: sacg:FDZ84_29665 or lmoi:VV02_16325 or atn:FM020_16520

3. Monoterpene Epsilon-Lactone Hydrolase, EC 3.1.1.83
   (4R,7R)-4-Isopropenyl-7-methyl-2-oxo-oxepanone → (3R)-6-Hydroxy-3-isopropenyl-heptanoate  (cytosol)
   Genes: sacg:FDZ84_29665 or lmoi:VV02_16325 or atn:FM020_16520

4. Isopropenylmethyloxepan-2-One Lactonohydrolase, EC 3.1.1.83
   (3S,6R)-6-Isopropenyl-3-methyl-2-oxo-oxepanone → (5R)-6-Hydroxy-5-isopropenyl-2-methylhexanoate  (cytosol)
   Genes: sacg:FDZ84_29665 or lmoi:VV02_16325 or atn:FM020_16520

5. Perillyl-alcohol:NAD+ oxidoreductase, EC 1.1.1.144
   Perillyl alcohol + NAD ⇌ Perillaldehyde + NADH + H+  (cytosol)
   Genes: ag:AAC25032

6. Aldehyde:NAD+ oxidoreductase, EC 1.2.1.3
   H2O + NAD + Perillaldehyde ⇌ Perillic acid + NADH + 2 H+  (cytosol)
   Genes: emu:EMQU_0481